tarmodelspmobe2 (hongzhonglu/AlphaGEM): Complex alcohol metabolism
Organism: an organism or community that the file does not name
21 reactions and 19 genes.

1. 3-isopropylmalate 3-methyltransferase, EC 2.1.1.145
   (2R,3S)-3-isopropylmalate + S-adenosyl-L-methionine => 3-hydroxy-2-isopropyl-4-methoxy-4-oxobutanoate + S-adenosyl-L-homocysteine  (cytosol)
   Genes: Q9UTA9 or O13871 or O74529 or Q9UTA8 or O94628
   Evidence: PMID 15147181

2. 3-methyl-2-oxobutanoate decarboxylase, EC 4.1.1.-, 4.1.1.1, 4.1.1.43, 4.1.1.74
   3-methyl-2-oxobutanoate + H+ => CO2 + isobutyraldehyde  (cytosol)
   Genes: Q09737 or Q9P7P6 or O42873 or Q9P7P6 or Q92345
   Evidence: PMID 12902239

3. aldehyde dehydrogenase (isobutyl alcohol, NAD), EC 1.1.1.-, 1.1.1.1, 1.1.1.284
   H+ + isobutyraldehyde + NADH => isobutanol + NAD  (cytosol)
   Genes: Q9P6I8 or P00332 or P78870 or O74540 or Q9P6I8 or P78870
   Evidence: PMID 12702265

4. alcohol acetyltransferase (isobutyl alcohol), EC 2.3.1.84
   acetyl-CoA + isobutanol => CoA + isobutyl acetate  (cytosol)
   Genes: Q09710
   Evidence: PMID 12957907

5. isobutyl acetate-hydrolyzing esterase, EC 3.1.-.-
   H2O + isobutyl acetate => acetate + H+ + isobutanol  (cytosol)
   Genes: O74648
   Evidence: PMID 10855721

6. aldehyde dehydrogenase (isobutyl alcohol, NADP), EC 1.1.1.2
   H+ + isobutyraldehyde + NADPH => isobutanol + NADP(+)  (cytosol)
   Genes: Q9P6I8 or P78870
   Evidence: PMID 11742541, 12423374

7. 3-methyl-2-oxopentanoate decarboxylase, EC 4.1.1.-, 4.1.1.1, 4.1.1.43, 4.1.1.74
   (S)-3-methyl-2-oxopentanoate + H+ => 2-methylbutanal + CO2  (cytosol)
   Genes: Q09737 or Q9P7P6 or O42873 or Q9P7P6 or Q92345
   Evidence: PMID 12902239

8. aldehyde dehydrogenase (2-methylbutanol, NAD), EC 1.1.1.-, 1.1.1.1, 1.1.1.284
   2-methylbutanal + H+ + NADH => 2-methylbutanol + NAD  (cytosol)
   Genes: Q9P6I8 or P00332 or P78870 or O74540 or Q9P6I8 or P78870
   Evidence: PMID 12702265

9. alcohol acetyltransferase (2-methylbutanol), EC 2.3.1.84
   2-methylbutanol + acetyl-CoA => 2-methylbutyl acetate + CoA  (cytosol)
   Genes: Q09710
   Evidence: PMID 12957907

10. aldehyde dehydrogenase (2-methylbutanol, NADP), EC 1.1.1.-, 1.1.1.2
   2-methylbutanal + H+ + NADPH => 2-methylbutanol + NADP(+)  (cytosol)
   Genes: Q10494 or O59826 or O42888 or Q9P6I8 or P78870
   Evidence: PMID 12210903, 12423374

11. 4-methyl-2-oxopentanoate decarboxylase, EC 4.1.1.-
   4-methyl-2-oxopentanoate + H+ => 3-methylbutanal + CO2  (cytosol)
   Genes: Q9P7P6 or Q92345
   Evidence: PMID 12902239
   Note: MetaNetX ID curated (PR #220)

12. aldehyde dehydrogenase (isoamyl alcohol, NAD), EC 1.1.1.-, 1.1.1.1, 1.1.1.284
   3-methylbutanal + H+ + NADH => isoamylol + NAD  (cytosol)
   Genes: Q9P6I8 or P00332 or P78870 or O74540 or Q9P6I8 or P78870
   Evidence: PMID 12702265
   Note: MetaNetX ID curated (PR #220)

13. alcohol acetyltransferase (isoamyl alcohol), EC 2.3.1.84
   acetyl-CoA + isoamylol => CoA + isoamyl acetate  (cytosol)
   Genes: Q09710
   Evidence: PMID 12957907

14. isoamyl acetate-hydrolyzing esterase, EC 3.1.-.-
   H2O + isoamyl acetate => acetate + H+ + isoamylol  (cytosol)
   Genes: O74648
   Evidence: PMID 10855721

15. aldehyde dehydrogenase (isoamyl alcohol, NADP), EC 1.1.1.2
   3-methylbutanal + H+ + NADPH => isoamylol + NADP(+)  (cytosol)
   Genes: Q9P6I8 or P78870
   Evidence: PMID 11742541, 12423374
   Note: MetaNetX ID curated (PR #220)

16. alcohol acetyltransferase (phenylethanol alcohol), EC 2.3.1.84
   2-phenylethanol + acetyl-CoA => CoA + phenethyl acetate  (cytosol)
   Genes: Q09710
   Evidence: PMID 12957907

17. aldehyde dehydrogenase (2-methylbutanol, NAD), EC 1.1.1.1
   2-methylbutanal + H+ + NADH => 2-methylbutanol + NAD  (mitochondrion)
   Genes: Q09669 or Q9P6I8 or P00332 or Q9P6I8 or P78870
   Evidence: PMID 12499363

18. aldehyde dehydrogenase (isoamyl alcohol, NAD), EC 1.1.1.1
   3-methylbutanal + H+ + NADH => isoamylol + NAD  (mitochondrion)
   Genes: Q09669 or Q9P6I8 or P00332 or Q9P6I8 or P78870
   Evidence: PMID 12499363
   Note: MetaNetX ID curated (PR #220)

19. aldehyde dehydrogenase (isobutyl alcohol, NAD), EC 1.1.1.1
   H+ + isobutyraldehyde + NADH => isobutanol + NAD  (mitochondrion)
   Genes: Q09669 or Q9P6I8 or P00332 or Q9P6I8 or P78870
   Evidence: PMID 12499363

20. alcohol acetyltransferase (ethanol), EC 2.3.1.84
   acetyl-CoA + ethanol => CoA + ethyl acetate  (cytosol)
   Genes: Q09710
   Evidence: PMID 12957907

21. ethyl acetate-hydrolyzing esterase, EC 3.1.-.-
   ethyl acetate + H2O => acetate + ethanol + H+  (cytosol)
   Genes: O74648
   Evidence: PMID 10855721